Sulfur metabolism - Tolypothrix sp. PCC 7712
KEGG pathway toz00920
Organism: Tolypothrix sp. PCC 7712 (Prokaryotes > Bacteria > Cyanobacteriota > Tolypothrix)
Derived from the reference map by orthology, which does not show that the pathway is active here.
Class: Metabolism > Energy metabolism

[Assimilatory sulfate reduction, sulfate => H2S (module M00176, complete in this genome)]
(1) Sulfate <=> Adenylyl sulfate. ATP + Sulfate <=> Diphosphate + Adenylyl sulfate (R00529, EC 2.7.7.4). Catalysed by sulfate adenylyltransferase: sat (HGR01_13360).
(2) Adenylyl sulfate => 3'-Phosphoadenylyl sulfate. ATP + Adenylyl sulfate <=> ADP + 3'-Phosphoadenylyl sulfate (R00509, EC 2.7.1.25). Catalysed by adenylylsulfate kinase: cysC (HGR01_37960).
(3) 3'-Phosphoadenylyl sulfate => Sulfite. Thioredoxin + 3'-Phosphoadenylyl sulfate <=> Thioredoxin disulfide + Sulfite + Adenosine 3',5'-bisphosphate (R02021, EC 1.8.4.8). Catalysed by phosphoadenosine phosphosulfate reductase: cysH (HGR01_12475).
(4) Sulfite <=> Hydrogen sulfide. Hydrogen sulfide + 6 Oxidized ferredoxin + 3 H2O <=> Sulfite + 6 Reduced ferredoxin + 6 H+ (R00859, EC 1.8.7.1). Catalysed by sulfite reductase (ferredoxin): sir (HGR01_03040).

[Further reactions]
- L-Serine => O-Acetyl-L-serine. L-Serine + Acetyl-CoA <=> O-Acetyl-L-serine + CoA (R00586, EC 2.3.1.30). Catalysed by serine O-acetyltransferase: cysE (HGR01_23775), cysE (HGR01_26070), cysE (HGR01_34080).
- Sulfate <=> Adenylyl sulfate. ADP + Sulfate <=> Orthophosphate + Adenylyl sulfate (R00530, EC 2.7.7.5). Catalysed by sulfate adenylyltransferase (ADP) / ATP adenylyltransferase: HGR01_28010.
- 3'-Phosphoadenylyl sulfate => Adenylyl sulfate. 3'-Phosphoadenylyl sulfate + H2O <=> Adenylyl sulfate + Orthophosphate (R00508, EC 3.1.3.7). Catalysed by 3'(2'), 5'-bisphosphate nucleotidase: HGR01_15275.
- Hydrogen sulfide => Polysulfide. n Hydrogen sulfide + n Quinone <=> Polysulfide + n Hydroquinone (R10152, EC 1.8.5.4). Catalysed by sulfide:quinone oxidoreductase: HGR01_00715.
- Thiosulfate => Sulfite. Thiosulfate + Cyanide ion <=> Sulfite + Thiocyanate (R01931, EC 2.8.1.1). Catalysed by thiosulfate/3-mercaptopyruvate sulfurtransferase: HGR01_24945, HGR01_26670, HGR01_31910.
- L-Homoserine => O-Succinyl-L-homoserine. Succinyl-CoA + L-Homoserine <=> CoA + O-Succinyl-L-homoserine (R01777, EC 2.3.1.46). Catalysed by homoserine O-acetyltransferase/O-succinyltransferase: metX (HGR01_28075).
- Alkanesulfonate => Sulfite. Alkanesulfonate + Reduced FMN + Oxygen <=> Aldehyde + FMN + Sulfite + H2O (R07210, EC 1.14.14.5). Catalysed by FMN reductase: ssuE (HGR01_15940); alkanesulfonate monooxygenase: ssuD (HGR01_15945), HGR01_21755, HGR01_21790, HGR01_28370.
- Dimethyl sulfone => Methanesulfonic acid. Dimethyl sulfone + 2 Reduced FMN + 2 Oxygen <=> Methanesulfonic acid + Formaldehyde + 2 FMN + 2 H2O (R10203, EC 1.14.14.35). Catalysed by dimethylsulfone monooxygenase: HGR01_20030, sfnG (HGR01_20035).
- Methanesulfonic acid => Sulfite. Methanesulfonic acid + Reduced FMN + Oxygen <=> FMN + Sulfite + H2O + Formaldehyde (R10206, EC 1.14.14.34, 1.14.14.5). Catalysed by FMN reductase: ssuE; alkanesulfonate monooxygenase: ssuD, HGR01_21755, HGR01_21790, HGR01_28370.

[Other genes on the map]
- HGR01_13250: sulfate ABC transporter substrate-binding protein [K23163]
- cysT (HGR01_13245): (GenBank) sulfate ABC transporter permease subunit CysT [K02046]
- cysW (HGR01_13240): (GenBank) sulfate ABC transporter permease subunit CysW [K02047]
- HGR01_35440: sulfate/molybdate ABC transporter ATP-binding protein [K02045; EC 7.3.2.3]
- HGR01_05830: aliphatic sulfonate ABC transporter substrate-binding protein [K15553]
- HGR01_05845: sulfonate ABC transporter substrate-binding protein [K15553]
- HGR01_05870: ABC transporter substrate-binding protein [K15553]
- HGR01_15725: ABC transporter substrate-binding protein [K15553]
- HGR01_20025: LysR family transcriptional regulator [K15553]
- HGR01_21810: aliphatic sulfonate ABC transporter substrate-binding protein [K15553]
- HGR01_22085: sulfonate ABC transporter substrate-binding protein [K15553]
- HGR01_22115: aliphatic sulfonate ABC transporter substrate-binding protein [K15553]
- HGR01_28340: aliphatic sulfonate ABC transporter substrate-binding protein [K15553]
- HGR01_28360: aliphatic sulfonate ABC transporter substrate-binding protein [K15553]
- ssuC (HGR01_05815): (GenBank) aliphatic sulfonate ABC transporter permease SsuC [K15554]
- HGR01_15715: ABC transporter permease [K15554]
- HGR01_05835: ATP-binding cassette domain-containing protein [K15555; EC 7.6.2.14]
- HGR01_15720: ABC transporter ATP-binding protein [K15555; EC 7.6.2.14]
- HGR01_28375: ATP-binding cassette domain-containing protein [K15555; EC 7.6.2.14]
- HGR01_16245: cysteine synthase
- cysK (HGR01_22900): (GenBank) cysteine synthase
- cysK (HGR01_23785): (GenBank) cysteine synthase
- cysK (HGR01_33455): (GenBank) cysteine synthase

[Modules complete in this genome]
- Cysteine biosynthesis, serine => cysteine (M00021)
- Assimilatory sulfate reduction, sulfate => H2S (M00176)
